AGORA2 Lachnoclostridium nov ERR171262: Tyrosine metabolism
Organism: Lachnoclostridium nov ERR171262
3 reactions and 9 genes.
Reactions are grouped by the subsystem they have in other AGORA2 strains.

- NAD+ + Prephenate -> 3-(4-hydroxyphenyl)pyruvate + CO2 + NADH in the cytoplasm. prephenate dehydrogenase (EC 1.3.1.12), encoded by ERR171262.contigs.RAST.CDS.4832.
- 2-Oxoglutarate + L-tyrosine <-> 3-(4-hydroxyphenyl)pyruvate + L-glutamate in the cytoplasm. Tyrosine Transaminase (EC 2.6.1.1, 2.6.1.5, 2.6.1.57, 2.6.1.9), encoded by ERR171262.contigs.RAST.CDS.1530 or ERR171262.contigs.RAST.CDS.5192 or ERR171262.contigs.RAST.CDS.1925 or ERR171262.contigs.RAST.CDS.2045 or ERR171262.contigs.RAST.CDS.2736 or ERR171262.contigs.RAST.CDS.4060 or ERR171262.contigs.RAST.CDS.1089 or ERR171262.contigs.RAST.CDS.5192 or (ERR171262.contigs.RAST.CDS.5193 and unknown gene).
- NADP+ + Prephenate -> 3-(4-hydroxyphenyl)pyruvate + CO2 + NADPH in the cytoplasm. PrephenateNADP+ oxidoreductase(decarboxylating) (EC 1.3.1.13), encoded by ERR171262.contigs.RAST.CDS.4832.